PSTv1 (gregmedlock/psy_recon): Reactions with no subsystem
Organism: an organism or community that the file does not name
94 reactions and 31 genes.

- L-Histidinol + H2O + 2 NAD <-> L-Histidine + 2 NADH + 3 H+ in the cytosol. L-Histidinol:NAD+ oxidoreductase (EC 1.1.1.23), encoded by PSPTO_4438.
- Cystathionine + H2O -> Homocysteine + NH3 + Pyruvate in the cytosol. Cystathionine L-homocysteine-lyase (deaminating) (EC 4.4.1.8), encoded by PSPTO_4265 or PSPTO_0701.
- TPP + ALCTT <-> 2-Hydroxyethyl-ThPP + Pyruvate in the cytosol. 2-Acetolactate pyruvate-lyase (carboxylating) (EC 2.2.1.6), encoded by PSPTO_0981 and PSPTO_0982.
- 4-Oxobutanoate + Isochorismate <-> SHCHC + Pyruvate in the cytosol. 2-succinyl-6-hydroxy-2,4-cyclohexadiene-1-carboxylate synthase, encoded by PSPTO_2595.
- Glycodeoxycholate + H2O <-> Deoxycholate + Glycine in the cytosol. Glycodeoxycholate amidohydrolase (EC 3.5.1.24), encoded by PSPTO_0338 or PSPTO_5528 or PSPTO_4945.
- 2 Citrate [extracellular space] + fe3 [extracellular space] + H2O [cytosol] + ATP [cytosol] -> fe3 [cytosol] + ADP [cytosol] + Phosphate [cytosol] + H+ [cytosol] + 2 Citrate [cytosol]. iron (III) dicitrate transport via ABC system, encoded by PSPTO_1207.
- Citrate <-> Isocitrate in the cytosol. citrate hydroxymutase (EC 4.2.1.3), encoded by PSPTO_3752 or PSPTO_2016.
- Glycerophosphoglycerol + H2O -> H+ + Glycerol-3-phosphate + Glycerol in the cytosol. Glycerophosphodiester phosphodiesterase (Glycerophosphoglycerol) (EC 3.1.4.46), encoded by PSPTO_3461.
- CDP-1,2-diisopentadecanoylglycerol + Glycerol-3-phosphate <-> Diisopentadecanoylphosphatidylglycerophosphate + CMP in the cytosol. isopentadecanoyl-CDPdiacylglycerol:sn-glycerol-3-phosphate 3-phosphatidyltransferase (EC 2.7.8.5), encoded by PSPTO_3022.
- fa4coa + Glycerol-3-phosphate -> 1-anteisopentadecanoyl-sn-glycerol 3-phosphate + CoA in the cytosol. anteisopentadecanoyl-glycerol-3-phosphate O-acyltransferase (EC 2.3.1.15), encoded by PSPTO_1520.
- fa11coa + Glycerol-3-phosphate -> 1-isoheptadecanoyl-sn-glycerol 3-phosphate + CoA in the cytosol. isoheptadecanoyl-glycerol-3-phosphate O-acyltransferase (EC 2.3.1.15), encoded by PSPTO_1520.
- Glycerol-3-phosphate + CDP-1,2-dianteisopentadecanoylglycerol <-> Dianteisopentadecanoylphosphatidylglycerophosphate + CMP in the cytosol. anteisopentadecanoyl-CDPdiacylglycerol:sn-glycerol-3-phosphate 3-phosphatidyltransferase (EC 2.7.8.5), encoded by PSPTO_3022.
- CDP-1,2-dihexadecanoylglycerol + Glycerol-3-phosphate <-> Phosphatidylglycerophosphate dihexadecanoyl + CMP in the cytosol. Phosphatidylglycerol synthase (n-C16:0) (EC 2.7.8.5), encoded by PSPTO_3022.
- CDP-1,2-dioctadec-11-enoylglycerol + Glycerol-3-phosphate <-> Phosphatidylglycerophosphate dioctadec-11-enoyl + CMP in the cytosol. Phosphatidylglycerol synthase (n-C18:1) (EC 2.7.8.5), encoded by PSPTO_3022.
- fa3coa + Glycerol-3-phosphate -> 1-isopentadecanoyl-sn-glycerol 3-phosphate + CoA in the cytosol. isopentadecanoyl-glycerol-3-phosphate O-acyltransferase (EC 2.3.1.15), encoded by PSPTO_1520.
- Glycerol-3-phosphate + CDP-1,2-diisohexadecanoylglycerol <-> Diisohexadecanoylphosphatidylglycerophosphate + CMP in the cytosol. isohexadecanoyl-CDPdiacylglycerol:sn-glycerol-3-phosphate 3-phosphatidyltransferase (EC 2.7.8.5), encoded by PSPTO_3022.
- Dodecanoyl-ACP + Glycerol-3-phosphate -> 1-dodecanoyl-sn-glycerol 3-phosphate + ACP in the cytosol. glycerol-3-phosphate acyltransferase (C12:0) (EC 2.3.1.15), encoded by PSPTO_1520.
- Myristoyl-ACP + CoA <-> Myristoyl-CoA + ACP in the cytosol. [Acyl-carrier-protein] acetyltransferase, encoded by PSPTO_3833.
- Glycerol-3-phosphate + Myristoyl-CoA -> CoA + 1-tetradecanoyl-sn-glycerol 3-phosphate in the cytosol. myristoyl-glycerol-3-phosphate O-acyltransferase (EC 2.3.1.15), encoded by PSPTO_1520.
- Glycerol-3-phosphate + CDP-1,2-dioctadecanoylglycerol <-> Phosphatidylglycerophosphate dioctadecanoyl + CMP in the cytosol. Phosphatidylglycerol synthase (n-C18:0) (EC 2.7.8.5), encoded by PSPTO_3022.
- Glycerol-3-phosphate + Myristoyl-ACP -> 1-tetradecanoyl-sn-glycerol 3-phosphate + ACP in the cytosol. glycerol-3-phosphate acyltransferase (C14:0) (EC 2.3.1.15), encoded by PSPTO_1520.
- fa1coa + Glycerol-3-phosphate -> 1-isotetradecanoyl-sn-glycerol 3-phosphate + CoA in the cytosol. isotetradecanoyl-glycerol-3-phosphate O-acyltransferase (EC 2.3.1.15), encoded by PSPTO_1520.
- fa6coa + Glycerol-3-phosphate -> 1-isohexadecanoyl-sn-glycerol 3-phosphate + CoA in the cytosol. isohexadecanoyl-glycerol-3-phosphate O-acyltransferase (EC 2.3.1.15), encoded by PSPTO_1520.
- CDP-1,2-ditetradec-7-enoylglycerol + Glycerol-3-phosphate <-> Phosphatidylglycerophosphate ditetradec-7-enoyl + CMP in the cytosol. Phosphatidylglycerol synthase (n-C14:1) (EC 2.7.8.5), encoded by PSPTO_3022.
- fa12coa + Glycerol-3-phosphate -> 1-anteisoheptadecanoyl-sn-glycerol 3-phosphate + CoA in the cytosol. anteisoheptadecanoyl-glycerol-3-phosphate O-acyltransferase (EC 2.3.1.15), encoded by PSPTO_1520.
- Palmitoyl-CoA + H+ + Glycerol-3-phosphate -> 1-hexadecanoyl-sn-glycerol 3-phosphate + CoA in the cytosol. glycerol-3-phosphate: acyl-coa acyltransferase (16:0) (EC 2.3.1.15), encoded by PSPTO_1520.
- Glycerol-3-phosphate + CDP-1,2-dianteisoheptadecanoylglycerol <-> Dianteisoheptadecanoylphosphatidylglycerophosphate + CMP in the cytosol. anteisoheptadecanoyl-CDPdiacylglycerol:sn-glycerol-3-phosphate 3-phosphatidyltransferase (EC 2.7.8.5), encoded by PSPTO_3022.
- Glycerol-3-phosphate + CDP-1,2-ditetradecanoylglycerol <-> Phosphatidylglycerophosphate ditetradecanoyl + CMP in the cytosol. Phosphatidylglycerol synthase (n-C14:0) (EC 2.7.8.5), encoded by PSPTO_3022.
- Glycerol-3-phosphate + CDP-1,2-diisoheptadecanoylglycerol <-> Diisoheptadecanoylphosphatidylglycerophosphate + CMP in the cytosol. isoheptadecanoyl-CDPdiacylglycerol:sn-glycerol-3-phosphate 3-phosphatidyltransferase (EC 2.7.8.5), encoded by PSPTO_3022.
- Glycerol-3-phosphate + CDP-1,2-diisotetradecanoylglycerol <-> Diisotetradecanoylphosphatidylglycerophosphate + CMP in the cytosol. isotetradecanoyl-CDPdiacylglycerol:sn-glycerol-3-phosphate 3-phosphatidyltransferase (EC 2.7.8.5), encoded by PSPTO_3022.
- Glycerol-3-phosphate + CDP-1,2-didodecanoylglycerol <-> Phosphatidylglycerophosphate didodecanoyl + CMP in the cytosol. Phosphatidylglycerol synthase (n-C12:0) (EC 2.7.8.5), encoded by PSPTO_3022.
- Glycerol-3-phosphate + CDP-1,2-dihexadec-9-enoylglycerol <-> Phosphatidylglycerophosphate dihexadec-9-enoyl + CMP in the cytosol. Phosphatidylglycerol synthase (n-C16:1) (EC 2.7.8.5), encoded by PSPTO_3022.
- Cyanate + H2O -> Carbamate in the cytosol. carbamate hydro-lyase (EC 4.2.1.104), encoded by PSPTO_1930.
- CDP-1,2-diisohexadecanoylglycerol + L-Serine -> CMP + Diisohexadecanoylphosphatidylserine + 2 H+ in the cytosol. isohexadecanoyl-CDPdiacylglycerol-serine O-phosphatidyltransferase (EC 2.7.8.8), encoded by PSPTO_0984.
- 2 H+ + Diisohexadecanoylphosphatidylserine <-> Diisohexadecanoylphosphatidylethanolamine + CO2 in the cytosol. isohexadecanoyl-phosphatidylserine decarboxylase (EC 4.1.1.65), encoded by PSPTO_4955.
- FADH2 + Ubiquinone-8 -> FAD + H+ + Ubiquinol-8 in the cytosol. succinate dehyrdogenase, encoded by PSPTO_2195.
- CDP-1,2-diisotetradecanoylglycerol + L-Serine -> Diisotetradecanoylphosphatidylserine + CMP + 2 H+ in the cytosol. isotetradecanoyl-CDPdiacylglycerol-serine O-phosphatidyltransferase (EC 2.7.8.8), encoded by PSPTO_0984.
- 2 H+ + Diisotetradecanoylphosphatidylserine <-> Diisotetradecanoylphosphatidylethanolamine + CO2 in the cytosol. isotetradecanoyl-phosphatidylserine decarboxylase (EC 4.1.1.65), encoded by PSPTO_4955.
- NAD + CoA + 3-Oxo-2-methylpropanoate <-> NADH + CO2 + Propionyl-CoA in the cytosol. 2-Methyl-3-oxopropanoate:NAD+ oxidoreductase (CoA-propanoylating) (EC 1.2.1.27), encoded by PSPTO_0775.
- 1,2-Diacyl-sn-glycerol ditetradec-7-enoyl + ATP <-> 1,2-ditetradec-7-enoyl-sn-glycerol 3-phosphate + ADP in the cytosol. diacylglycerol kinase (n-C14:1) (EC 2.7.1.107), encoded by PSPTO_4026.
- 1,2-Dianteisoheptadecanoyl-sn-glycerol + ATP <-> 1,2-dianteisoheptadecanoyl-sn-glycerol 3-phosphate + ADP in the cytosol. anteisoheptadecanoyl-Diacylglycerol kinase (EC 2.7.1.107), encoded by PSPTO_4026.
- CDP-1,2-ditetradecanoylglycerol + L-Serine -> phosphatidylserine ditetradecanoyl + CMP + 2 H+ in the cytosol. Phosphatidylserine syntase (n-C14:0) (EC 2.7.8.8), encoded by PSPTO_0984.
- 2 H+ + phosphatidylserine ditetradecanoyl <-> phosphatidylethanolamine ditetradecanoyl + CO2 in the cytosol. Phosphatidylserine decarboxylase (n-C14:0) (EC 4.1.1.65), encoded by PSPTO_4955.
- CDP-1,2-dihexadec-9-enoylglycerol + L-Serine -> phosphatidylserine dihexadec-9-enoyl + CMP + 2 H+ in the cytosol. Phosphatidylserine syntase (n-C16:1) (EC 2.7.8.8), encoded by PSPTO_0984.
- 2 H+ + phosphatidylserine dihexadec-9-enoyl <-> phosphatidylethanolamine dihexadec-9enoyl + CO2 in the cytosol. Phosphatidylserine decarboxylase (n-C16:1) (EC 4.1.1.65), encoded by PSPTO_4955.
- CDP-1,2-dianteisopentadecanoylglycerol + L-Serine -> Dianteisopentadecanoylphosphatidylserine + CMP + 2 H+ in the cytosol. anteisopentadecanoyl-CDPdiacylglycerol-serine O-phosphatidyltransferase (EC 2.7.8.8), encoded by PSPTO_0984.
- 2 H+ + Dianteisopentadecanoylphosphatidylserine <-> Dianteisopentadecanoylphosphatidylethanolamine + CO2 in the cytosol. anteisopentadecanoyl-phosphatidylserine decarboxylase (EC 4.1.1.65), encoded by PSPTO_4955.
- 1,2-Diisopentadecanoyl-sn-glycerol + ATP <-> 1,2-diisopentadecanoyl-sn-glycerol 3-phosphate + ADP in the cytosol. isopentadecanoyl-Diacylglycerol kinase (EC 2.7.1.107), encoded by PSPTO_4026.
- 1,2-Diacyl-sn-glycerol dioctadec-11-enoyl + ATP <-> 1,2-dioctadec-11-enoyl-sn-glycerol 3-phosphate + ADP in the cytosol. diacylglycerol kinase (n-C18:1) (EC 2.7.1.107), encoded by PSPTO_4026.
- 1,2-Diacyl-sn-glycerol dihexadecanoyl + ATP <-> 1,2-dihexadecanoyl-sn-glycerol 3-phosphate + ADP in the cytosol. diacylglycerol kinase (n-C16:0) (EC 2.7.1.107), encoded by PSPTO_4026.
- CDP-1,2-dianteisoheptadecanoylglycerol + L-Serine -> Dianteisoheptadecanoylphosphatidylserine + CMP + 2 H+ in the cytosol. anteisoheptadecanoyl-CDPdiacylglycerol-serine O-phosphatidyltransferase (EC 2.7.8.8), encoded by PSPTO_0984.
- 2 H+ + Dianteisoheptadecanoylphosphatidylserine <-> Dianteisoheptadecanoylphosphatidylethanolamine + CO2 in the cytosol. anteisoheptadecanoyl-phosphatidylserine decarboxylase (EC 4.1.1.65), encoded by PSPTO_4955.
- CDP-1,2-dioctadecanoylglycerol + L-Serine -> CMP + 2 H+ + phosphatidylserine dioctadecanoyl in the cytosol. Phosphatidylserine syntase (n-C18:0) (EC 2.7.8.8), encoded by PSPTO_0984.
- phosphatidylserine dioctadecanoyl + 2 H+ <-> phosphatidylethanolamine dioctadecanoyl + CO2 in the cytosol. Phosphatidylserine decarboxylase (n-C18:0) (EC 4.1.1.65), encoded by PSPTO_4955.
- CDP-1,2-didodecanoylglycerol + L-Serine -> CMP + 2 H+ + phosphatidylserine didodecanoyl in the cytosol. Phosphatidylserine syntase (n-C12:0) (EC 2.7.8.8), encoded by PSPTO_0984.
- phosphatidylserine didodecanoyl + 2 H+ <-> phosphatidylethanolamine didodecanoyl + CO2 in the cytosol. Phosphatidylserine decarboxylase (n-C12:0) (EC 4.1.1.65), encoded by PSPTO_4955.
- 1,2-Diisohexadecanoyl-sn-glycerol + ATP <-> 1,2-diisohexadecanoyl-sn-glycerol 3-phosphate + ADP in the cytosol. isohexadecanoyl-Diacylglycerol kinase (EC 2.7.1.107), encoded by PSPTO_4026.
- 1,2-Diacyl-sn-glycerol dioctadecanoyl + ATP <-> 1,2-dioctadecanoyl-sn-glycerol 3-phosphate + ADP in the cytosol. diacylglycerol kinase (n-C18:0) (EC 2.7.1.107), encoded by PSPTO_4026.
- Adenosine 3-5-bisphosphate + H2O -> Phosphate + AMP in the cytosol. Adenosine 3',5'-bisphosphate 3'-phosphohydrolase (EC 3.1.3.7), encoded by PSPTO_5401.
- 1,2-Diisoheptadecanoyl-sn-glycerol + ATP <-> 1,2-diisoheptadecanoyl-sn-glycerol 3-phosphate + ADP in the cytosol. isoheptadecanoyl-Diacylglycerol kinase (EC 2.7.1.107), encoded by PSPTO_4026.
- 1,2-Dianteisopentadecanoyl-sn-glycerol + ATP <-> 1,2-dianteisopentadecanoyl-sn-glycerol 3-phosphate + ADP in the cytosol. anteisopentadecanoyl-Diacylglycerol kinase (EC 2.7.1.107), encoded by PSPTO_4026.
- L-Serine + CDP-1,2-diisopentadecanoylglycerol -> CMP + 2 H+ + Diisopentadecanoylphosphatidylserine in the cytosol. isopentadecanoyl-CDPdiacylglycerol-serine O-phosphatidyltransferase (EC 2.7.8.8), encoded by PSPTO_0984.
- Diisopentadecanoylphosphatidylserine + 2 H+ <-> Diisopentadecanoylphosphatidylethanolamine + CO2 in the cytosol. isopentadecanoyl-phosphatidylserine decarboxylase (EC 4.1.1.65), encoded by PSPTO_4955.
- CDP-1,2-diisoheptadecanoylglycerol + L-Serine -> Diisoheptadecanoylphosphatidylserine + CMP + 2 H+ in the cytosol. isoheptadecanoyl-CDPdiacylglycerol-serine O-phosphatidyltransferase (EC 2.7.8.8), encoded by PSPTO_0984.
- 2 H+ + Diisoheptadecanoylphosphatidylserine <-> Diisoheptadecanoylphosphatidylethanolamine + CO2 in the cytosol. isoheptadecanoyl-phosphatidylserine decarboxylase (EC 4.1.1.65), encoded by PSPTO_4955.
- L-Serine + CDP-1,2-dioctadec-11-enoylglycerol -> phosphatidylserine dioctadec-11-enoyl + CMP + 2 H+ in the cytosol. Phosphatidylserine syntase (n-C18:1) (EC 2.7.8.8), encoded by PSPTO_0984.
- 2 H+ + phosphatidylserine dioctadec-11-enoyl <-> phosphatidylethanolamine dioctadec-11-enoyl + CO2 in the cytosol. Phosphatidylserine decarboxylase (n-C18:1) (EC 4.1.1.65), encoded by PSPTO_4955.
- Malonate + H+ -> CO2 + Acetate in the cytosol. malonate carboxy-lyase (biotin-independent/biotin-dependent) (EC 4.1.1.88, 4.1.1.89), encoded by PSPTO_5085.
- 4a-Hydroxytetrahydrobiopterin <-> Dihydrobiopterin + H2O in the cytosol. 4a-hydroxytetrahydrobiopterin hydro-lyase (EC 4.2.1.96), encoded by PSPTO_1821.
- Dihydrolipoamide + NAD <-> Lipoamide + NADH + H+ in the cytosol. Dihydrolipoamide:NAD+ oxidoreductase (EC 1.8.1.4), encoded by PSPTO_2201.
- 1,2-Diacyl-sn-glycerol didodecanoyl + ATP <-> 1,2-didodecanoyl-sn-glycerol 3-phosphate + ADP in the cytosol. diacylglycerol kinase (n-C12:0) (EC 2.7.1.107), encoded by PSPTO_4026.
- Peptidoglycan polymer (n-1 subunits) + Undecaprenyl-diphospho-N-acetylmuramoyl--N-acetylglucosamine-L-ala-D-glu-meso-2-6-diaminopimeloyl-D-ala-D-ala <-> Bactoprenyl diphosphate + Peptidoglycan polymer (n subunits) in the cytosol. Peptidoglycan subunit synthesis, encoded by PSPTO_4825.
- L-Serine + CDP-1,2-ditetradec-7-enoylglycerol -> CMP + 2 H+ + phosphatidylserine ditetradec-7-enoyl in the cytosol. Phosphatidylserine syntase (n-C14:1) (EC 2.7.8.8), encoded by PSPTO_0984.
- phosphatidylserine ditetradec-7-enoyl + 2 H+ <-> phosphatidylethanolamine ditetradec-7-enoyl + CO2 in the cytosol. Phosphatidylserine decarboxylase (n-C14:1) (EC 4.1.1.65), encoded by PSPTO_4955.
- 1,2-Diisotetradecanoyl-sn-glycerol + ATP <-> 1,2-diisotetradecanoyl-sn-glycerol 3-phosphate + ADP in the cytosol. isotetradecanoyl-Diacylglycerol kinase (EC 2.7.1.107), encoded by PSPTO_4026.
- L-Serine + CDP-1,2-dihexadecanoylglycerol -> CMP + 2 H+ + phosphatidylserine dihexadecanoyl in the cytosol. Phosphatidylserine syntase (n-C16:0) (EC 2.7.8.8), encoded by PSPTO_0984.
- phosphatidylserine dihexadecanoyl + 2 H+ <-> phosphatidylethanolamine dihexadecanoyl + CO2 in the cytosol. Phosphatidylserine decarboxylase (n-C16:0) (EC 4.1.1.65), encoded by PSPTO_4955.
- 1,2-Diacyl-sn-glycerol ditetradecanoyl + ATP <-> 1,2-ditetradecanoyl-sn-glycerol 3-phosphate + ADP in the cytosol. diacylglycerol kinase (n-C14:0) (EC 2.7.1.107), encoded by PSPTO_4026.
- 1,2-Diacyl-sn-glycerol dihexadec-9-enoyl + ATP <-> 1,2-dihexadec-9-enoyl-sn-glycerol 3-phosphate + ADP in the cytosol. diacylglycerol kinase (n-C16:1) (EC 2.7.1.107), encoded by PSPTO_4026.
- 10-methyl-3-oxo-dodecanoyl-ACP + NADPH + H+ <-> 10-methyl-3-hydroxy-dodecanoyl-ACP + NADP in the cytosol. 10-methyl-3-oxo-dodecanoyl-ACP:NADP+ oxidoreductase (EC 1.1.1.0), encoded by PSPTO_3832.
- 11-methyl-3-oxo-dodecanoyl-ACP + NADPH + H+ <-> 11-methyl-3-hydroxy-dodecanoyl-ACP + NADP in the cytosol. 11-methyl-3-oxo-dodecanoyl-ACP:NADP+ oxidoreductase (EC 1.1.1.0), encoded by PSPTO_3832.
- 4-methyl-3-oxo-hexanoyl-ACP + NADPH + H+ <-> 4-methyl-3-hydroxy-hexanoyl-ACP + NADP in the cytosol. 4-methyl-3-oxo-hexanoyl-ACP:NADP+ oxidoreductase (EC 1.1.1.0), encoded by PSPTO_3832.
- 9-methyl-3-oxo-decanoyl-ACP + NADPH + H+ <-> 9-methyl-3-hydroxy-decanoyl-ACP + NADP in the cytosol. 9-methyl-3-oxo-decanoyl-ACP:NADP+ oxidoreductase (EC 1.1.1.0), encoded by PSPTO_3832.
- 2 2-Methylbutyryl-CoA + O2 -> 2 Tiglyl-CoA + 2 H2O in the cytosol. (S)-2-methylbutanoyl-CoA:oxygen 2,3-oxidoreductase (EC 1.3.99.2), encoded by PSPTO_5020.
- 15-methyl-3-oxo-hexa-decanoyl-ACP + NADPH + H+ <-> 15-methyl-3-hydroxy-hexa-decanoyl-ACP + NADP in the cytosol. 15-methyl-3-oxo-hexa-decanoyl-ACP:NADP+ oxidoreductase (EC 1.1.1.0), encoded by PSPTO_3832.
- 5-methyl-3-oxo-hexanoyl-ACP + NADPH + H+ <-> 5-methyl-3-hydroxy-hexanoyl-ACP + NADP in the cytosol. 5-methyl-3-oxo-hexanoyl-ACP:NADP+ oxidoreductase (EC 1.1.1.0), encoded by PSPTO_3832.
- 7-methyl-3-oxo-octanoyl-ACP + NADPH + H+ <-> 7-methyl-3-hydroxy-octanoyl-ACP + NADP in the cytosol. 7-methyl-3-oxo-octanoyl-ACP:NADP+ oxidoreductase (EC 1.1.1.0), encoded by PSPTO_3832.
- 12-methyl-3-oxo-tetra-decanoyl-ACP + NADPH + H+ <-> 12-methyl-3-hydroxy-tetra-decanoyl-ACP + NADP in the cytosol. 12-methyl-3-oxo-tetra-decanoyl-ACP:NADP+ oxidoreductase (EC 1.1.1.0), encoded by PSPTO_3832.
- 13-methyl-3-oxo-tetra-decanoyl-ACP + NADPH + H+ <-> 13-methyl-3-hydroxy-tetra-decanoyl-ACP + NADP in the cytosol. 13-methyl-3-oxo-tetra-decanoyl-ACP:NADP+ oxidoreductase (EC 1.1.1.0), encoded by PSPTO_3832.
- 8-methyl-3-oxo-decanoyl-ACP + NADPH + H+ <-> 8-methyl-3-hydroxy-decanoyl-ACP + NADP in the cytosol. 8-methyl-3-oxo-decanoyl-ACP:NADP+ oxidoreductase (EC 1.1.1.0), encoded by PSPTO_3832.
- 6-methyl-3-oxo-octanoyl-ACP + NADPH + H+ <-> 6-methyl-3-hydroxy-octanoyl-ACP + NADP in the cytosol. 6-methyl-3-oxo-octanoyl-ACP:NADP+ oxidoreductase (EC 1.1.1.0), encoded by PSPTO_3832.
- 14-methyl-3-oxo-hexa-decanoyl-ACP + NADPH + H+ <-> 14-methyl-3-hydroxy-hexa-decanoyl-ACP + NADP in the cytosol. 14-methyl-3-oxo-hexa-decanoyl-ACP:NADP+ oxidoreductase (EC 1.1.1.0), encoded by PSPTO_3832.
- Menaquinone 8 + L-Malate -> Menaquinol 8 + Oxaloacetate in the cytosol. Malate dehydrogenase (menaquinone 8 as acceptor) (EC 1.1.99.16), encoded by PSPTO_1136.
- Fumarate + Menaquinol 8 <-> Succinate + Menaquinone 8 in the cytosol. fumarate reductase (EC 1.3.99.1), encoded by PSPTO_2196.

Genes: PSPTO_4438, PSPTO_4265, PSPTO_0701, PSPTO_3752, PSPTO_2016, PSPTO_0981, PSPTO_0982, PSPTO_0338, PSPTO_5528, PSPTO_4945, PSPTO_1207, PSPTO_3461, PSPTO_1136, PSPTO_2595, PSPTO_1930, PSPTO_3833, PSPTO_0984, PSPTO_3022, PSPTO_2195, PSPTO_1520, PSPTO_0775, PSPTO_4026, PSPTO_4955, PSPTO_2196, PSPTO_5401, PSPTO_5085, PSPTO_1821, PSPTO_2201, PSPTO_4825, PSPTO_3832, PSPTO_5020